# Cardiolipin Biosynthesis CL(15:0/i-17:0/18:0/18:2(9Z,11Z)) (SMP0301177)

Organism: Mus musculus
Category: Metabolite Pathway / Metabolic

## Reactions among these elements
1. Dihydroxyacetone phosphate + NADH => Glycerol 3-phosphate + NAD; catalysed by Glycerol-3-phosphate dehydrogenase [NAD(+)], cytoplasmic (Gpd1)
2. CDP-DG(15:0/15:0) + Glycerol 3-phosphate => PGP(15:0/15:0) + Cytidine monophosphate; catalysed by CDP-diacylglycerol--glycerol-3-phosphate 3-phosphatidyltransferase, mitochondrial

## Proteins
Glycerol-3-phosphate dehydrogenase [NAD(+)], cytoplasmic (Gpd1, P13707); Glycerol-3-phosphate dehydrogenase [NAD(+)], cytoplasmic (Gpd1, Q5DTS5); 1-Acyl-sn-glycerol-3-phosphate acyltransferase epsilon (Agpat5, Q9D1E8); 1-acyl-sn-glycerol-3-phosphate acyltransferase epsilon (Agpat5, Q8CGN6); Phosphatidate cytidylyltransferase 2 (Cds2, Q99L43); Phosphatidate cytidylyltransferase 2 (Cds2, Q6NSU1); CDP-diacylglycerol--glycerol-3-phosphate 3-phosphatidyltransferase, mitochondrial (Pgs1, Q8BHF7); CDP-diacylglycerol--glycerol-3-phosphate 3-phosphatidyltransferase, mitochondrial (Pgs1, Q8R4R7); Phosphatidylglycerophosphatase and protein-tyrosine phosphatase 1 (Ptpmt1, Q66GT5); Phosphatidylglycerophosphatase and protein-tyrosine phosphatase 1 (Ptpmt1, Q9D622); Glycerol-3-phosphate acyltransferase; Cardiolipin synthase

## Genes in the diagram
Gpam, Crls1

## Metabolites
CDP-DG(15:0/15:0); Coenzyme A; Cytidine monophosphate; Cytidine triphosphate; Dihydroxyacetone phosphate; Glycerol 3-phosphate; Hydrogen Ion; LysoPA(15:0/0:0); NAD; NADH; Oleoyl-CoA; PA(15:0/15:0); PG(16:0/16:0); PGP(15:0/15:0); Phosphate; Pyrophosphate; Tetradecanoyl-CoA ; Water

## Description
Cardiolipin (CL) is an important component of the inner mitochondrial membrane where it constitutes about 20% of the total lipid composition. It is essential for the optimal function of numerous enzymes that are involved in mitochondrial energy metabolism (Wikipedia). Cardiolipin biosynthesis occurs mainly in the mitochondria, but there also exists an alternative synthesis route for CDP-diacylglycerol that takes place in the endoplasmic reticulum. This second route may supplement this pathway. All membrane-localized enzymes are coloured dark green in the image. First, dihydroxyacetone phosphate (or glycerone phosphate) from glycolysis is used by the cytosolic enzyme glycerol-3-phosphate dehydrogenase [NAD(+)] to synthesize sn-glycerol 3-phosphate. Second, the mitochondrial outer membrane enzyme glycerol-3-phosphate acyltransferase esterifies an acyl-group to the sn-1 position of sn-glycerol 3-phosphate to form 1-acyl-sn-glycerol 3-phosphate (lysophosphatidic acid or LPA). Third, the enzyme 1-acyl-sn-glycerol-3-phosphate acyltransferase converts LPA into phosphatidic acid (PA or 1,2-diacyl-sn-glycerol 3-phosphate) by esterifying an acyl-group to the sn-2 position of the glycerol backbone. PA is then transferred to the inner mitochondrial membrane to continue cardiolipin synthesis. Fourth, magnesium-dependent phosphatidate cytidylyltransferase catalyzes the conversion of PA into CDP-diacylglycerol. Fifth, CDP-diacylglycerol--glycerol-3-phosphate 3-phosphatidyltransferase synthesizes phosphatidylglycerophosphate (PGP). Sixth, phosphatidylglycerophosphatase and protein-tyrosine phosphatase dephosphorylates PGP to form phosphatidylglycerol (PG). Last, cardiolipin synthase catalyzes the synthesis of cardiolipin by transferring a phosphatidyl group from a second CDP-diacylglycerol to PG. It requires a divalent metal cation cofactor.

## References
PMID 3027100, PMID 3755721, PMID 3015943, PMID 1721057, PMID 16682971, PMID 16141072